Pathway: Biosynthesis of cofactors - Alloactinosynnema sp. L-07 (part 2 of 2)
KEGG pathway alo01240
Organism: Alloactinosynnema sp. L-07 (Prokaryotes > Bacteria > Actinomycetota > Alloactinosynnema)
Derived from the reference map by orthology, which does not show that the pathway is active here.

[De novo pyrimidine biosynthesis, glutamine (+ PRPP) => UMP (module M00051, partly present)]
5) Orotate + 5-Phospho-alpha-D-ribose 1-diphosphate => Orotidine 5'-phosphate. Orotidine 5'-phosphate + Diphosphate <=> Orotate + 5-Phospho-alpha-D-ribose 1-diphosphate (R01870, EC 2.4.2.10). Catalysed by orotate phosphoribosyltransferase: CRK60525.
6) Orotidine 5'-phosphate => UMP. Orotidine 5'-phosphate <=> UMP + CO2 (R00965, EC 4.1.1.23). Catalysed by orotidine-5'-phosphate decarboxylase: CRK58061.

[Menaquinone biosynthesis, chorismate (+ polyprenyl-PP) => menaquinol (module M00116, partly present)]
1) Chorismate <=> Isochorismate. Reaction R01717. No gene is listed for this step.
2) Isochorismate => 2-Succinyl-5-enolpyruvyl-6-hydroxy-3-cyclohexene-1-carboxylate. Isochorismate + 2-Oxoglutarate <=> 2-Succinyl-5-enolpyruvyl-6-hydroxy-3-cyclohexene-1-carboxylate + CO2 (R08165, EC 2.2.1.9). Catalysed by 2-succinyl-5-enolpyruvyl-6-hydroxy-3-cyclohexene-1-carboxylate synthase: CRK60152.
3) 2-Succinyl-5-enolpyruvyl-6-hydroxy-3-cyclohexene-1-carboxylate => (1R,6R)-6-Hydroxy-2-succinylcyclohexa-2,4-diene-1-carboxylate. Reaction R08166. No gene is listed for this step.
4) (1R,6R)-6-Hydroxy-2-succinylcyclohexa-2,4-diene-1-carboxylate => 2-Succinylbenzoate. 2-Succinylbenzoate + H2O <=> (1R,6R)-6-Hydroxy-2-succinylcyclohexa-2,4-diene-1-carboxylate (R04031, EC 4.2.1.113). Catalysed by o-succinylbenzoate synthase: CRK57283, CRK61263, CRK62001.
5) 2-Succinylbenzoate => 2-Succinylbenzoyl-CoA. ATP + 2-Succinylbenzoate + CoA <=> AMP + Diphosphate + 2-Succinylbenzoyl-CoA (R04030, EC 6.2.1.26). Catalysed by o-succinylbenzoate---CoA ligase: CRK60156.
6) 2-Succinylbenzoyl-CoA => 1,4-Dihydroxy-2-naphthoyl-CoA. 2-Succinylbenzoyl-CoA <=> 1,4-Dihydroxy-2-naphthoyl-CoA + H2O (R07263, EC 4.1.3.36). Catalysed by naphthoate synthase: CRK60154.
7) 1,4-Dihydroxy-2-naphthoyl-CoA => 1,4-Dihydroxy-2-naphthoate. Reaction R07262. No gene is listed for this step.
8) 1,4-Dihydroxy-2-naphthoate + all-trans-Polyprenyl diphosphate => Demethylmenaquinol. all-trans-Polyprenyl diphosphate + 1,4-Dihydroxy-2-naphthoate <=> Demethylmenaquinol + Diphosphate + CO2 (R10757, EC 2.5.1.74). Catalysed by 1,4-dihydroxy-2-naphthoate polyprenyltransferase: CRK60161.
9) Demethylmenaquinol => Menaquinol. Demethylmenaquinol + S-Adenosyl-L-methionine <=> Menaquinol + S-Adenosyl-L-homocysteine (R09736, EC 2.1.1.163). Catalysed by demethylmenaquinone methyltransferase / 2-methoxy-6-polyprenyl-1,4-benzoquinol methylase: CRK60138.

[Thiamine biosynthesis, prokaryotes, AIR (+ DXP/glycine) => TMP/TPP (module M00895, partly present)]
1) Sulfur-carrier protein => Adenylyl-[sulfur-carrier protein]. Reaction R07459. No gene is listed for this step.
2) Adenylyl-[sulfur-carrier protein] => Thiocarboxy-[sulfur-carrier protein]. Reaction R07461. No gene is listed for this step.
3) New starting compound: Glycine => Iminoglycine. Glycine + Oxygen <=> Iminoglycine + Hydrogen peroxide (R07463, EC 1.4.3.19). Catalysed by glycine oxidase: CRK61239.
4) 1-Deoxy-D-xylulose 5-phosphate + Iminoglycine + Thiocarboxy-[sulfur-carrier protein] => 2-[(2R,5Z)-2-Carboxy-4-methylthiazol-5(2H)-ylidene]ethyl phosphate. 1-Deoxy-D-xylulose 5-phosphate + Iminoglycine + Thiocarboxy-[sulfur-carrier protein] <=> 2-[(2R,5Z)-2-Carboxy-4-methylthiazol-5(2H)-ylidene]ethyl phosphate + Sulfur-carrier protein + 2 H2O (R10247, EC 2.8.1.10). Catalysed by thiazole synthase: CRK61241.
5) 2-[(2R,5Z)-2-Carboxy-4-methylthiazol-5(2H)-ylidene]ethyl phosphate => 2-(2-Carboxy-4-methylthiazol-5-yl)ethyl phosphate. Reaction R09977. No gene is listed for this step.
6) New starting compound: Aminoimidazole ribotide => 4-Amino-2-methyl-5-(phosphooxymethyl)pyrimidine. Aminoimidazole ribotide + S-Adenosyl-L-methionine <=> 4-Amino-2-methyl-5-(phosphooxymethyl)pyrimidine + 5'-Deoxyadenosine + L-Methionine + Formate + CO (R03472, EC 4.1.99.17). Catalysed by phosphomethylpyrimidine synthase: CRK61244.
7) 4-Amino-2-methyl-5-(phosphooxymethyl)pyrimidine => 4-Amino-5-hydroxymethyl-2-methylpyrimidine diphosphate. ATP + 4-Amino-2-methyl-5-(phosphooxymethyl)pyrimidine <=> ADP + 4-Amino-5-hydroxymethyl-2-methylpyrimidine diphosphate (R04509, EC 2.7.4.7). Catalysed by hydroxymethylpyrimidine/phosphomethylpyrimidine kinase: CRK61243.
8) 4-Amino-5-hydroxymethyl-2-methylpyrimidine diphosphate + 2-(2-Carboxy-4-methylthiazol-5-yl)ethyl phosphate => Thiamin monophosphate. 4-Amino-5-hydroxymethyl-2-methylpyrimidine diphosphate + 2-(2-Carboxy-4-methylthiazol-5-yl)ethyl phosphate <=> Thiamin monophosphate + Diphosphate + CO2 (R10712, EC 2.5.1.3). Catalysed by thiamine-phosphate pyrophosphorylase: CRK61238.
9) Thiamin monophosphate => Thiamin diphosphate. ATP + Thiamin monophosphate <=> ADP + Thiamin diphosphate (R00617, EC 2.7.4.16). Catalysed by thiamine-monophosphate kinase: CRK58714.

[Pantothenate biosynthesis, valine/L-aspartate => pantothenate (module M00119, partly present)]
1) L-Valine <=> 3-Methyl-2-oxobutanoic acid. L-Valine + 2-Oxoglutarate <=> 3-Methyl-2-oxobutanoic acid + L-Glutamate (R01214, EC 2.6.1.42). Catalysed by branched-chain amino acid aminotransferase: CRK55664, CRK56749, CRK57281.
2) 3-Methyl-2-oxobutanoic acid => 2-Dehydropantoate. 5,10-Methylenetetrahydrofolate + 3-Methyl-2-oxobutanoic acid + H2O <=> Tetrahydrofolate + 2-Dehydropantoate (R01226, EC 2.1.2.11). Catalysed by 3-methyl-2-oxobutanoate hydroxymethyltransferase: CRK61847.
3) 2-Dehydropantoate => (R)-Pantoate. (R)-Pantoate + NADP+ <=> 2-Dehydropantoate + NADPH + H+ (R02472, EC 1.1.1.169). Catalysed by 2-dehydropantoate 2-reductase: CRK55068.
4) New starting compound: L-Aspartate => beta-Alanine. Reaction R00489. No gene is listed for this step.
5) (R)-Pantoate + beta-Alanine => Pantothenate. ATP + (R)-Pantoate + beta-Alanine <=> AMP + Diphosphate + Pantothenate (R02473, EC 6.3.2.1). Catalysed by pantoate--beta-alanine ligase: CRK61141.

[C1-unit interconversion, prokaryotes (module M00140, partly present)]
1) Tetrahydrofolate => 5,10-Methylenetetrahydrofolate. 5,10-Methylenetetrahydrofolate + Glycine + H2O <=> Tetrahydrofolate + L-Serine (R00945, EC 2.1.2.1). Catalysed by glycine hydroxymethyltransferase: CRK58316, CRK59144, CRK61122.
2) 5,10-Methylenetetrahydrofolate <=> 5,10-Methenyltetrahydrofolate. 5,10-Methylenetetrahydrofolate + NADP+ <=> 5,10-Methenyltetrahydrofolate + NADPH (R01220, EC 1.5.1.5). Catalysed by methylenetetrahydrofolate dehydrogenase (NADP+) / methenyltetrahydrofolate cyclohydrolase: CRK59894.
3) 5,10-Methenyltetrahydrofolate <=> 10-Formyltetrahydrofolate. 5,10-Methenyltetrahydrofolate + H2O <=> 10-Formyltetrahydrofolate + H+ (R01655, EC 3.5.4.9). Catalysed by methylenetetrahydrofolate dehydrogenase (NADP+) / methenyltetrahydrofolate cyclohydrolase: CRK59894.
4) 10-Formyltetrahydrofolate => Tetrahydrofolate. Reaction R00943. No gene is listed for this step.

[Further reactions]
  Cobalt-sirohydrochlorin => Cobalt-factor III. Cobalt-sirohydrochlorin + S-Adenosyl-L-methionine <=> Cobalt-factor III + S-Adenosyl-L-homocysteine (R05808, EC 2.1.1.151). Catalysed by precorrin-2 C20-methyltransferase / precorrin-3B C17-methyltransferase: CRK57396.
  Cobalt-precorrin 4 => Cobalt-precorrin 5A. Cobalt-precorrin 4 + S-Adenosyl-L-methionine <=> Cobalt-precorrin 5A + S-Adenosyl-L-homocysteine (R05810, EC 2.1.1.271). Catalysed by precorrin-4/cobalt-precorrin-4 C11-methyltransferase: CRK57402, CRK58571.
  Cobalt-precorrin 5B => Cobalt-precorrin 6. Cobalt-precorrin 5B + S-Adenosyl-L-methionine <=> Cobalt-precorrin 6 + S-Adenosyl-L-homocysteine (R07773, EC 2.1.1.195). Catalysed by cobalt-precorrin-5B (C1)-methyltransferase: CRK57401.
  Cobalt-precorrin 6 => Cobalt-dihydro-precorrin 6. Cobalt-precorrin 6 + NADH + H+ <=> Cobalt-dihydro-precorrin 6 + NAD+ (R05812, EC 1.3.1.106). Catalysed by precorrin-6A/cobalt-precorrin-6A reductase: CRK57400.
  Cobalt-dihydro-precorrin 6 => Cobalt-precorrin 7. Cobalt-dihydro-precorrin 6 + S-Adenosyl-L-methionine <=> Cobalt-precorrin 7 + S-Adenosyl-L-homocysteine + CO2 (R07774, EC 2.1.1.196). Catalysed by precorrin-6B C5,15-methyltransferase / cobalt-precorrin-6B C5,C15-methyltransferase: CRK57403, CRK58569.
  Cobalt-precorrin 7 => Cobalt-precorrin 8. Cobalt-precorrin 7 + S-Adenosyl-L-methionine <=> Cobalt-precorrin 8 + S-Adenosyl-L-homocysteine (R07775, EC 2.1.1.289). Catalysed by precorrin-6B C5,15-methyltransferase / cobalt-precorrin-6B C5,C15-methyltransferase: CRK57403, CRK58569.
  Cobalt-precorrin 8 <=> Cobyrinate (R05814, EC 5.4.99.60). Catalysed by precorrin-8X/cobalt-precorrin-8 methylmutase: CRK57395.
  Cobyrinate => Cob(II)yrinate a,c diamide. Cobyrinate + 2 L-Glutamine + 2 ATP + 2 H2O <=> Cob(II)yrinate a,c diamide + 2 L-Glutamate + 2 ADP + 2 Orthophosphate (R05815, EC 6.3.5.11). Catalysed by cobyrinic acid a,c-diamide synthase: CRK57406.
  Malonyl-[acp] methyl ester => 3-Ketoglutaryl-[acp] methyl ester. Malonyl-[acp] methyl ester + Malonyl-[acyl-carrier protein] <=> 3-Ketoglutaryl-[acp] methyl ester + CO2 + Acyl-carrier protein (R10115, EC 2.3.1.179). Catalysed by 3-oxoacyl-[acyl-carrier-protein] synthase II: CRK55635, CRK62134.
  3-Ketoglutaryl-[acp] methyl ester => 3-Hydroxyglutaryl-[acp] methyl ester. 3-Ketoglutaryl-[acp] methyl ester + NADPH + H+ <=> 3-Hydroxyglutaryl-[acp] methyl ester + NADP+ (R10116, EC 1.1.1.100). Catalysed by 3-oxoacyl-[acyl-carrier protein] reductase: CRK55088, CRK55096, CRK57340, CRK57773, CRK59818, CRK60599, CRK60886, CRK62128.
  Glutaryl-[acp] methyl ester => 3-Ketopimeloyl-[acp] methyl ester. Glutaryl-[acp] methyl ester + Malonyl-[acyl-carrier protein] <=> 3-Ketopimeloyl-[acp] methyl ester + CO2 + Acyl-carrier protein (R10119, EC 2.3.1.179). Catalysed by 3-oxoacyl-[acyl-carrier-protein] synthase II: CRK55635, CRK62134.
  3-Ketopimeloyl-[acp] methyl ester => 3-Hydroxypimeloyl-[acp] methyl ester. 3-Ketopimeloyl-[acp] methyl ester + NADPH + H+ <=> 3-Hydroxypimeloyl-[acp] methyl ester + NADP+ (R10120, EC 1.1.1.100). Catalysed by 3-oxoacyl-[acyl-carrier protein] reductase: CRK55088, CRK55096, CRK57340, CRK57773, CRK59818, CRK60599, CRK60886, CRK62128.
  4-Hydroxy-3-polyprenylbenzoate => 2-Polyprenylphenol. 2-Polyprenylphenol + CO2 <=> 4-Hydroxy-3-polyprenylbenzoate (R04985, EC 4.1.1.98). Catalysed by flavin prenyltransferase: CRK58160.
  2-Polyprenyl-6-hydroxyphenol => 2-Polyprenyl-6-methoxyphenol. 2-Polyprenyl-6-hydroxyphenol + S-Adenosyl-L-methionine <=> 2-Polyprenyl-6-methoxyphenol + S-Adenosyl-L-homocysteine (R08769, EC 2.1.1.222). Catalysed by 2-polyprenyl-6-hydroxyphenyl methylase / 3-demethylubiquinone-9 3-methyltransferase: CRK55111.
  2-Methoxy-6-all-trans-polyprenyl-1,4-benzoquinol => 5-Methoxy-2-methyl-3-(all-trans-polyprenyl)benzene-1,4-diol. S-Adenosyl-L-methionine + 2-Methoxy-6-all-trans-polyprenyl-1,4-benzoquinol <=> S-Adenosyl-L-homocysteine + 5-Methoxy-2-methyl-3-(all-trans-polyprenyl)benzene-1,4-diol (R09737, EC 2.1.1.201). Catalysed by demethylmenaquinone methyltransferase / 2-methoxy-6-polyprenyl-1,4-benzoquinol methylase: CRK60138.
  3-Demethylubiquinol => Ubiquinol. S-Adenosyl-L-methionine + 3-Demethylubiquinol <=> S-Adenosyl-L-homocysteine + Ubiquinol (R12657, EC 2.1.1.64). Catalysed by 2-polyprenyl-6-hydroxyphenyl methylase / 3-demethylubiquinone-9 3-methyltransferase: CRK55111.
  D-Fructose 6-phosphate => D-Mannose 6-phosphate. D-Mannose 6-phosphate <=> D-Fructose 6-phosphate (R00772, EC 5.3.1.8). Catalysed by mannose-6-phosphate isomerase: CRK59719.
  7,8-Dihydroneopterin => 6-(Hydroxymethyl)-7,8-dihydropterin. 7,8-Dihydroneopterin <=> Glycolaldehyde + 6-(Hydroxymethyl)-7,8-dihydropterin (R03504, EC 4.1.2.25). Catalysed by 7,8-dihydroneopterin aldolase/epimerase/oxygenase: CRK61135.
  6-(Hydroxymethyl)-7,8-dihydropterin => Dihydropteroate. 6-(Hydroxymethyl)-7,8-dihydropterin + 4-Aminobenzoate <=> Dihydropteroate + H2O (R03066, EC 2.5.1.15). Catalysed by dihydropteroate synthase: CRK61134, CRK61688.
  6-Hydroxymethyl-7,8-dihydropterin diphosphate => Dihydropteroate. 6-Hydroxymethyl-7,8-dihydropterin diphosphate + 4-Aminobenzoate <=> Diphosphate + Dihydropteroate (R03067, EC 2.5.1.15). Catalysed by dihydropteroate synthase: CRK61134, CRK61688.
  Dihydropteroate => Dihydrofolate. ATP + Dihydropteroate + L-Glutamate <=> ADP + Orthophosphate + Dihydrofolate (R02237, EC 6.3.2.12, 6.3.2.17). Catalysed by dihydrofolate synthase / folylpolyglutamate synthase: CRK55402.
  D-Glucose 1-phosphate => UDP-glucose. UTP + D-Glucose 1-phosphate <=> Diphosphate + UDP-glucose (R00289, EC 2.7.7.9). Catalysed by UTP--glucose-1-phosphate uridylyltransferase: CRK61439.
  UDP-glucose => UDP-glucuronate. UDP-glucose + H2O + 2 NAD+ <=> UDP-glucuronate + 2 NADH + 2 H+ (R00286, EC 1.1.1.22). Catalysed by UDPglucose 6-dehydrogenase: CRK60311.
  2-Oxo-3-hydroxy-4-phosphobutanoate <=> O-Phospho-4-hydroxy-L-threonine. O-Phospho-4-hydroxy-L-threonine + 2-Oxoglutarate <=> 2-Oxo-3-hydroxy-4-phosphobutanoate + L-Glutamate (R05085, EC 2.6.1.52). Catalysed by phosphoserine aminotransferase: CRK61329.
  Pyridoxine phosphate => Pyridoxal phosphate. Pyridoxine phosphate + Oxygen <=> Hydrogen peroxide + Pyridoxal phosphate (R00278, EC 1.4.3.5). Catalysed by pyridoxamine 5'-phosphate oxidase: CRK61336.
  (2S)-2-Phospholactate => (2S)-Lactyl-2-diphospho-5'-guanosine. (2S)-2-Phospholactate + GTP <=> (2S)-Lactyl-2-diphospho-5'-guanosine + Diphosphate (R09397, EC 2.7.7.68). Catalysed by 2-phospho-L-lactate/phosphoenolpyruvate guanylyltransferase: CRK58729.
  (2S)-Lactyl-2-diphospho-5'-guanosine + 7,8-Didemethyl-8-hydroxy-5-deazariboflavin => Coenzyme F420-0. 7,8-Didemethyl-8-hydroxy-5-deazariboflavin + (2S)-Lactyl-2-diphospho-5'-guanosine <=> Coenzyme F420-0 + GMP (R09398, EC 2.7.8.28). Catalysed by LPPG:FO 2-phospho-L-lactate transferase: CRK59728.
  (2R)-O-Phospho-3-sulfolactate => (2R)-3-Sulfolactate. (2R)-O-Phospho-3-sulfolactate + H2O <=> (2R)-3-Sulfolactate + Orthophosphate (R05789, EC 3.1.3.71). Catalysed by 2-phosphosulfolactate phosphatase: CRK55376.
  3-Sulfopyruvate => Sulfoacetaldehyde. 3-Sulfopyruvate <=> Sulfoacetaldehyde + CO2 (R05774, EC 4.1.1.79). Catalysed by sulfopyruvate decarboxylase subunit alpha: CRK57521; sulfopyruvate decarboxylase subunit beta: CRK57522.
  GTP => (8S)-3',8-Cyclo-7,8-dihydroguanosine 5'-triphosphate. GTP + S-Adenosyl-L-methionine + Reduced acceptor <=> (8S)-3',8-Cyclo-7,8-dihydroguanosine 5'-triphosphate + 5'-Deoxyadenosine + L-Methionine + Acceptor (R09394, EC 4.1.99.22). Catalysed by GTP 3',8-cyclase: CRK61290.
  (8S)-3',8-Cyclo-7,8-dihydroguanosine 5'-triphosphate => Precursor Z. (8S)-3',8-Cyclo-7,8-dihydroguanosine 5'-triphosphate + H2O <=> Precursor Z + Diphosphate (R11372, EC 4.6.1.17). Catalysed by cyclic pyranopterin monophosphate synthase: CRK61284.
  Adenylated molybdopterin => Molybdoenzyme molybdenum cofactor. Adenylated molybdopterin + Molybdate <=> Molybdoenzyme molybdenum cofactor + AMP + H2O (R09735, EC 2.10.1.1). Catalysed by molybdopterin molybdotransferase: CRK61256, CRK61440.
  3-Aminopropanal => beta-Alanine. 3-Aminopropanal + NAD+ + H2O <=> beta-Alanine + NADH + H+ (R00904, EC 1.2.1.3). Catalysed by aldehyde dehydrogenase (NAD+): CRK55372, CRK59560, CRK59835.
  8-Amino-7-(carboxyamino)nonanoate => Dethiobiotin. 8-Amino-7-(carboxyamino)nonanoate + ATP <=> Dethiobiotin + ADP + Orthophosphate (R12934, EC 6.3.3.3). Catalysed by dethiobiotin synthetase: CRK58863.
  D-Ribose 5-phosphate + D-Glyceraldehyde 3-phosphate + L-Glutamine => Pyridoxal phosphate. D-Ribose 5-phosphate + D-Glyceraldehyde 3-phosphate + L-Glutamine <=> Pyridoxal phosphate + L-Glutamate + 3 H2O + Orthophosphate (R10089, EC 4.3.3.6). Catalysed by pyridoxal 5'-phosphate synthase pdxS subunit: CRK58130; pyridoxal 5'-phosphate synthase pdxT subunit: CRK58124.
  7,8-Dihydroneopterin 3'-triphosphate => 7,8-Dihydroneopterin. 7,8-Dihydroneopterin 3'-triphosphate + 3 H2O <=> 7,8-Dihydroneopterin + 3 Orthophosphate (R04620, EC 3.1.3.1). Catalysed by alkaline phosphatase D: CRK55411, CRK58821.
  Chorismate => 4-Amino-4-deoxychorismate. Chorismate + L-Glutamine <=> 4-Amino-4-deoxychorismate + L-Glutamate (R01716, EC 2.6.1.85). Catalysed by para-aminobenzoate synthetase component II: CRK60743; para-aminobenzoate synthetase: CRK56326.
  4-Amino-4-deoxychorismate => 4-Aminobenzoate. 4-Amino-4-deoxychorismate <=> 4-Aminobenzoate + Pyruvate (R05553, EC 4.1.3.38). Catalysed by 4-amino-4-deoxychorismate lyase: CRK60417.
  gamma-Tocopherol => alpha-Tocopherol. S-Adenosyl-L-methionine + gamma-Tocopherol <=> S-Adenosyl-L-homocysteine + alpha-Tocopherol (R07236, EC 2.1.1.95). Catalysed by tocopherol O-methyltransferase: CRK55118.
  delta-Tocopherol => beta-Tocopherol. delta-Tocopherol + S-Adenosyl-L-methionine <=> beta-Tocopherol + S-Adenosyl-L-homocysteine (R07504, EC 2.1.1.95). Catalysed by tocopherol O-methyltransferase: CRK55118.
  Heme => Heme O. Heme + H2O + trans,trans-Farnesyl diphosphate <=> Heme O + Diphosphate (R07411, EC 2.5.1.141). Catalysed by heme o synthase: CRK56335.
  GTP => 7,8-Dihydroneopterin 3'-triphosphate. GTP + H2O <=> 7,8-Dihydroneopterin 3'-triphosphate + Formate (R00424, EC 3.5.4.16). Catalysed by GTP cyclohydrolase IA: CRK61133.
  7,8-Dihydroneopterin 3'-triphosphate => 6-Pyruvoyltetrahydropterin. 7,8-Dihydroneopterin 3'-triphosphate <=> 6-Pyruvoyltetrahydropterin + Triphosphate (R04286, EC 4.2.3.12). Catalysed by 6-pyruvoyltetrahydropterin/6-carboxytetrahydropterin synthase: CRK55219, CRK55238.
  4-Methyl-5-(2-phosphooxyethyl)thiazole + 4-Amino-5-hydroxymethyl-2-methylpyrimidine diphosphate => Thiamin monophosphate. 4-Amino-5-hydroxymethyl-2-methylpyrimidine diphosphate + 4-Methyl-5-(2-phosphooxyethyl)thiazole <=> Diphosphate + Thiamin monophosphate (R03223, EC 2.5.1.3). Catalysed by thiamine-phosphate pyrophosphorylase: CRK61238.
  NAD+ => NADP+. ATP + NAD+ <=> ADP + NADP+ (R00104, EC 2.7.1.23). Catalysed by NAD+ kinase: CRK58015.
  Tetrahydrofolate <=> THF-L-glutamate. ATP + Tetrahydrofolate + L-Glutamate <=> ADP + Orthophosphate + THF-L-glutamate (R00942, EC 6.3.2.17). Catalysed by dihydrofolate synthase / folylpolyglutamate synthase: CRK55402.
  4-Amino-5-hydroxymethyl-2-methylpyrimidine => 4-Amino-2-methyl-5-(phosphooxymethyl)pyrimidine. ATP + 4-Amino-5-hydroxymethyl-2-methylpyrimidine <=> ADP + 4-Amino-2-methyl-5-(phosphooxymethyl)pyrimidine (R03471, EC 2.7.1.49). Catalysed by hydroxymethylpyrimidine/phosphomethylpyrimidine kinase: CRK61243.
  Enzyme N6-(dihydrolipoyl)lysine <=> Enzyme N6-(lipoyl)lysine. Enzyme N6-(dihydrolipoyl)lysine + NAD+ <=> Enzyme N6-(lipoyl)lysine + NADH + H+ (R07618, EC 1.8.1.4). Catalysed by dihydrolipoyl dehydrogenase: CRK55660, CRK58309.
  L-Methionine => S-Adenosyl-L-methionine. Orthophosphate + Diphosphate + S-Adenosyl-L-methionine <=> ATP + L-Methionine + H2O (R00177, EC 2.5.1.6). Catalysed by S-adenosylmethionine synthetase: CRK58055, CRK62144.
  Nicotinate => Nicotinate D-ribonucleotide. Nicotinate D-ribonucleotide + Diphosphate + ADP + Orthophosphate <=> Nicotinate + 5-Phospho-alpha-D-ribose 1-diphosphate + ATP + H2O + H+ (R01724, EC 6.3.4.21). Catalysed by nicotinate phosphoribosyltransferase: CRK62177.
  Cob(I)alamin => Cobamide coenzyme. ATP + Cob(I)alamin <=> Triphosphate + Cobamide coenzyme (R01492, EC 2.5.1.17). Catalysed by cob(I)alamin adenosyltransferase: CRK59124; cob(I)alamin adenosyltransferase: CRK57405.
  3-(4-Hydroxyphenyl)pyruvate => Homogentisate. 3-(4-Hydroxyphenyl)pyruvate + Oxygen <=> Homogentisate + CO2 (R02521, EC 1.13.11.27). Catalysed by 4-hydroxyphenylpyruvate dioxygenase: CRK61575.
  L-Cysteine => [Enzyme]-S-sulfanylcysteine. [Enzyme]-cysteine + L-Cysteine <=> [Enzyme]-S-sulfanylcysteine + L-Alanine (R07460, EC 2.8.1.7). Catalysed by cysteine desulfurase: CRK57743, CRK58922.
  Reduced FMN => Dimethylbenzimidazole. Reduced FMN + Oxygen <=> Dimethylbenzimidazole + D-Erythrose 4-phosphate + H2O (R09083, EC 1.13.11.79). Catalysed by 5,6-dimethylbenzimidazole synthase: CRK56139.
  THF-polyglutamate <=> THF-polyglutamate. ATP + THF-polyglutamate(n) + L-Glutamate <=> ADP + Orthophosphate + THF-polyglutamate(n+1) (R04241, EC 6.3.2.17). Catalysed by dihydrofolate synthase / folylpolyglutamate synthase: CRK55402.

[Other genes on the map]
  CRK61136: 2-amino-4-hydroxy-6-hydroxymethyldihydropteridinepyrophosphokinase [K00950; EC 2.7.6.3]

[Modules complete in this genome]
  Adenine ribonucleotide biosynthesis, IMP => ADP,ATP (M00049)
  Pyrimidine ribonucleotide biosynthesis, UMP => UDP/UTP,CDP/CTP (M00052)
  NAD biosynthesis, aspartate => quinolinate => NAD (M00115)
  Glutathione biosynthesis, glutamate => glutathione (M00118)
  Coenzyme A biosynthesis, pantothenate => CoA (M00120)
  Cobalamin biosynthesis, cobyrinate a,c-diamide => cobalamin (M00122)
  Biotin biosynthesis, pimeloyl-ACP/CoA => biotin (M00123)
  Siroheme biosynthesis, glutamyl-tRNA => siroheme (M00846)
  Lipoic acid biosynthesis, plants and bacteria, octanoyl-ACP => dihydrolipoyl-E2/H (M00881)
  Heme biosynthesis, bacteria, glutamyl-tRNA => coproporphyrin III => heme (M00926)
  Pyridoxal phosphate biosynthesis, R5P + glyceraldehyde-3P + glutamine => pyridoxal-P (M00916)
